Lysine biosynthesis in an organism or community that the file does not name
Subsystem of SRR9222281.asm1 (Gibbons-Lab/2021_microbiome_course_data), a genome-scale metabolic model of an organism or community that the file does not name. It holds 7 reactions and 6 genes.
The model file names no subsystems; reactions are grouped by the subsystem or pathway that their identifiers have in BiGG, VMH, KEGG or MetaCyc, so a group may be only a fragment of its pathway.

1. Dihydrodipicolinate reductase (NADH) reversible, EC 1.3.1.26
   2,3-Dihydrodipicolinate + H+ + Nicotinamide adenine dinucleotide - reduced → Nicotinamide adenine dinucleotide + 2,3,4,5-Tetrahydrodipicolinate  (cytosol)
   Genes: k141_1585_58
   MetaNetX MNXR134417

2. L-2,3,4,5-tetrahydrodipicolinate N2-acetyltransferase, EC 2.3.1.-, 2.3.1.89
   Acetyl-CoA + H2O + 2,3,4,5-Tetrahydrodipicolinate ⇌ Coenzyme A + N-Acetyl-L-2-amino-6-oxopimelate  (cytosol)
   Genes: k141_1125_146 or k141_749_2
   Rhea 13085, 13086; KEGG R04364; MetaNetX MNXR95864

3. E N-acetyl-L,L-diaminopimelate aminotransferase, EC 2.6.1.-
   L-Glutamate + N-Acetyl-L-2-amino-6-oxopimelate ⇌ 2-Oxoglutarate + N6-Acetyl-LL-2,6-diaminoheptanedioate  (cytosol)
   Genes: k141_560_193
   Rhea 25315, 25316; KEGG R04467; MetaNetX MNXR95434

4. AACT
   Acetyl-CoA + 2-Oxoglutarate + H2O + 2 H+ ⇌ Coenzyme A + 2 Hydroxybutane 1 2 4 tricarboxylate C7H7O7  (cytosol)
   Genes: k141_2381_3

5. HCITI
   2 Hydroxybutane 1 2 4 tricarboxylate C7H7O7 ⇌ Homoisocitrate C7H7O7  (cytosol)

6. HICITD
   Homoisocitrate C7H7O7 + Nicotinamide adenine dinucleotide ⇌ 2 Oxoadipate + CO2 + 3 H+ + Nicotinamide adenine dinucleotide - reduced  (cytosol)
   Genes: k141_2381_3

7. N-acetyl-L,L-diaminopimelate deacetylase, EC 3.5.1.47
   H2O + N6-Acetyl-LL-2,6-diaminoheptanedioate ⇌ LL-2,6-Diaminoheptanedioate + Acetate  (cytosol)
   Genes: k141_233_77
   Rhea 20405, 20406; KEGG R02733; MetaNetX MNXR97140